KBase model GCF_001447335.1: Porphyrin and chlorophyll metabolism
Organism: Aeromonas schubertii
23 reactions and 16 genes.
The model file names no subsystems; reactions are grouped by the subsystem or pathway that their identifiers have in BiGG, VMH, KEGG or MetaCyc, so a group may be only a fragment of its pathway.

1. Uroporphyrinogen I carboxy-lyase, EC 4.1.1.37
   4 H+ + UroporphyrinogenI <=> 4 CO2 + CoproporphyrinogenI  (cytosol)
   Genes: WL1483_RS03990
   KEGG R04972

2. adenosylcobyric acid:(R)-1-aminopropan-2-yl phosphate ligase, EC 6.3.1.10
   ATP + (R)-1-Aminopropan-2-yl phosphate + Adenosylcobyric acid <=> ADP + Phosphate + H+ + Adenosyl cobinamide phosphate  (cytosol)
   Genes: WL1483_RS07360
   KEGG R06529

3. Adenosyl cobinamide phosphate guanyltransferase, EC 2.7.7.62
   GTP + Adenosyl cobinamide phosphate => PPi + H+ + Adenosylcobinamide-GDP  (cytosol)
   KEGG R05222

4. Adenosylcobalamin 5'-phosphate synthase, EC 2.7.8.26
   alpha-Ribazole + Adenosylcobinamide-GDP => H+ + GMP + Calomide  (cytosol)
   KEGG R05223

5. 5-aminolevulinate hydro-lyase (adding 5-aminolevulinate and cyclizing; porphobilinogen-forming), EC 4.2.1.24
   2 5-Aminolevulinate => 2 H2O + H+ + Porphobilinogen  (cytosol)
   Genes: WL1483_RS20580
   KEGG R00036

6. porphobilinogen:(4-[2-carboxyethyl]-3-[carboxymethyl]pyrrol-2-yl)methyltransferase (hydrolysing), EC 2.5.1.61, 4.3.1.8
   H2O + 4 Porphobilinogen => 4 NH3 + Hydroxymethylbilane  (cytosol)
   Genes: WL1483_RS00945
   KEGG R00084

7. Hydroxymethylbilane hydro-lyase(cyclizing), EC 4.2.1.75
   Hydroxymethylbilane <=> H2O + UroporphyrinogenIII  (cytosol)
   Genes: WL1483_RS00940
   KEGG R03165

8. Uroporphyrinogen-III carboxy-lyase, EC 4.1.1.37
   4 H+ + UroporphyrinogenIII <=> 4 CO2 + CoproporphyrinogenIII  (cytosol)
   Genes: WL1483_RS03990
   KEGG R03197

9. coproporphyrinogen-III:S-adenosyl-L-methionine oxidoreductase(decarboxylating), EC 1.3.98.3, 1.3.99.22
   2 S-Adenosyl-L-methionine + CoproporphyrinogenIII <=> 2 CO2 + 2 L-Methionine + ProtoporphyrinogenIX + 2 5'-Deoxyadenosine  (cytosol)
   Genes: WL1483_RS19635
   KEGG R06895

10. Coproporphyrinogen:oxygen oxidoreductase(decarboxylating), EC 1.3.3.3
   O2 + 2 H+ + CoproporphyrinogenIII <=> 2 H2O + 2 CO2 + ProtoporphyrinogenIX  (cytosol)
   Genes: WL1483_RS19660
   KEGG R03220

11. (S)-4-Amino-5-oxopentanoate 4,5-aminomutase, EC 5.4.3.8
   5-Aminolevulinate <=> L-Glutamate1-semialdehyde  (cytosol)
   Genes: WL1483_RS15715
   KEGG R02272

12. L-glutamate-semialdehyde: NADP+ oxidoreductase(L-glutamyl-tRNA(Glu)-forming), EC 1.2.1.70
   NADPH + H+ + L-Glutamyl-tRNA-Glu <=> NADP + L-Glutamate1-semialdehyde + tRNA-Glu  (cytosol)
   Genes: WL1483_RS03140
   KEGG R04109

13. L-Glutamate:tRNA(Glu) ligase (AMP-forming), EC 6.1.1.17, 6.1.1.24
   ATP + L-Glutamate + tRNA-Glu => PPi + AMP + H+ + L-Glutamyl-tRNA-Glu  (cytosol)
   Genes: WL1483_RS03445
   KEGG R05578

14. S-Adenosyl-L-methionine:uroporphyrin-III C-methyltransferase, EC 4.99.1.4
   2 H+ + Siroheme <=> Sirohydrochlorin + Fe2+  (cytosol)
   Genes: WL1483_RS19820 and WL1483_RS15195
   KEGG R02864

15. Fe(II):oxygen oxidoreductase, EC 1.16.3.1
   O2 + 4 H+ + 4 Fe2+ <=> 2 H2O + 4 fe3  (cytosol)
   Genes: WL1483_RS05640
   KEGG R00078

16. protoheme ferro-lyase (protoporphyrin-forming), EC 4.99.1.1
   Protoporphyrin + Fe2+ <=> Heme + 2 H+  (cytosol)
   Genes: WL1483_RS13275
   KEGG R00310

17. protoheme IX farnesyltransferase, EC 2.5.1.-
   H2O + Heme + Farnesyldiphosphate <=> PPi + H+ + hemeO  (cytosol)
   Genes: WL1483_RS13905 and WL1483_RS15420
   KEGG R07411

18. adenosylcobyric acid:(R)-1-aminopropan-2-ol ligase (ADP-forming), EC 6.3.1.10
   ATP + 1-Aminopropan-2-ol + Adenosylcobyric acid <=> ADP + Phosphate + H+ + Adenosyl cobinamide  (cytosol)
   Genes: WL1483_RS07360
   KEGG R07302

19. rxn04413, EC 2.7.1.156
   GTP + Adenosyl cobinamide => GDP + H+ + Adenosyl cobinamide phosphate  (cytosol)
   KEGG R06558

20. Nicotinate-nucleotide:dimethylbenzimidazole phospho-D-ribosyltransferase, EC 2.4.2.21
   Nicotinate ribonucleotide + Dimethylbenzimidazole => H+ + Niacin + alpha-Ribazole 5'-phosphate  (cytosol)
   KEGG R04148

21. alpha-ribazole 5-phosphate phosphatase, EC 3.1.3.73
   H2O + alpha-Ribazole 5'-phosphate => Phosphate + alpha-Ribazole  (cytosol)
   KEGG R04594

22. ATP:cobinamide Cobeta-adenosyltransferase, EC 2.5.1.17
   ATP + H+ + Cobinamide => Triphosphate + Adenosyl cobinamide  (cytosol)
   KEGG R07268

23. S-Adenosyl-L-methionine:uroporphyrin-III C-methyltransferase, EC 1.3.1.76
   NAD + Precorrin 2 => NADH + 2 H+ + Sirohydrochlorin  (cytosol)
   KEGG R03947